purine deoxyribonucleosides degradation I in an organism or community that the file does not name
Subsystem of SRR22360832_bin.9 (ParkinsonLab/Chicken_microbiome), a genome-scale metabolic model of an organism or community that the file does not name. It holds 13 reactions and 3 genes.
The model file names no subsystems; reactions are grouped by the subsystem or pathway that their identifiers have in BiGG, VMH, KEGG or MetaCyc, so a group may be only a fragment of its pathway.

1. Adenosine aminohydrolase, EC 3.5.4.4
   H2O + H+ + Adenosine → NH3 + Inosine  (cytosol)
   Genes: k141_229687_18036_18914
   KEGG R01560; MetaNetX MNXR95432

2. inosine:phosphate alpha-D-ribosyltransferase, EC 2.4.2.1
   Phosphate + Inosine ⇌ Ribose 1-phosphate + HYXN  (cytosol)
   Genes: k141_229687_11223_11918
   KEGG R01863; MetaNetX MNXR103347

3. Deoxyinosine:orthophosphate ribosyltransferase, EC 2.4.2.2, 2.4.2.4
   Phosphate + Deoxyinosine ⇌ HYXN + deoxyribose-1-phosphate  (cytosol)
   Genes: k141_229687_11223_11918 or k141_233268_3814_4995
   KEGG R02748; MetaNetX MNXR103348

4. Deoxyguanosine:orthophosphate ribosyltransferase, EC 2.4.2.2, 2.4.2.4
   Phosphate + Deoxyguanosine ⇌ Guanine + deoxyribose-1-phosphate  (cytosol)
   Genes: k141_229687_11223_11918 or k141_233268_3814_4995
   KEGG R01969; MetaNetX MNXR103346

5. guanosine:phosphate alpha-D-ribosyltransferase, EC 2.4.2.1
   Phosphate + Guanosine ⇌ Ribose 1-phosphate + Guanine  (cytosol)
   Genes: k141_229687_11223_11918
   KEGG R02147; MetaNetX MNXR103345

6. Adenosine:phosphate alpha-D-ribosyltransferase, EC 2.4.2.1
   Phosphate + Adenosine ⇌ Adenine + Ribose 1-phosphate  (cytosol)
   Genes: k141_229687_11223_11918
   KEGG R01561; MetaNetX MNXR103343

7. Deoxyadenosine:orthophosphate ribosyltransferase, EC 2.4.2.1
   Phosphate + Deoxyadenosine ⇌ Adenine + deoxyribose-1-phosphate  (cytosol)
   Genes: k141_229687_11223_11918
   KEGG R02557; MetaNetX MNXR103344

8. deoxyuridine:orthophosphate 2-deoxy-D-ribosyltransferase, EC 2.4.2.2, 2.4.2.4
   Phosphate + Deoxyuridine ⇌ deoxyribose-1-phosphate + Uracil  (cytosol)
   Genes: k141_229687_11223_11918 or k141_233268_3814_4995
   KEGG R02484; MetaNetX MNXR97818

9. purine-nucleoside:phosphate ribosyltransferase, EC 2.4.2.1
   Phosphate + Nebularine ⇌ Ribose 1-phosphate + Purine  (cytosol)
   Genes: k141_229687_11223_11918
   KEGG R08368; MetaNetX MNXR103350

10. N-Ribosylnicotinamide:orthophosphate ribosyltransferase, EC 2.4.2.1
   Phosphate + N-Ribosylnicotinamide → H+ + Ribose 1-phosphate + Nicotinamide  (cytosol)
   Genes: k141_229687_11223_11918
   KEGG R02294; MetaNetX MNXR103048

11. Nicotinate D-ribonucleoside:orthophosphate ribosyltransferase, EC 2.4.2.1
   Phosphate + Nicotinate D-ribonucleoside → H+ + Ribose 1-phosphate + Niacin  (cytosol)
   Genes: k141_229687_11223_11918
   KEGG R02295; MetaNetX MNXR102011

12. Xanthosine:orthophosphate ribosyltransferase, EC 2.4.2.1
   Phosphate + Xanthosine → Ribose 1-phosphate + XAN  (cytosol)
   Genes: k141_229687_11223_11918
   KEGG R02297; MetaNetX MNXR103349

13. Deoxyadenosine aminohydrolase, EC 3.5.4.4
   H2O + H+ + Deoxyadenosine → NH3 + Deoxyinosine  (cytosol)
   Genes: k141_229687_18036_18914
   KEGG R02556; MetaNetX MNXR97076

Genes: k141_229687_18036_18914, k141_229687_11223_11918, k141_233268_3814_4995